One subsystem of AGORA2 Staphylococcus aureus subsp aureus CIG1176, a genome-scale metabolic model of Staphylococcus aureus subsp aureus CIG1176, version 2.01: 3 reactions and 4 genes.

- NAD+ + Prephenate => 3-(4-hydroxyphenyl)pyruvate + CO2 + NADH in the cytosol. prephenate dehydrogenase (EC 1.3.1.12), encoded by 931445.3.2049_15.peg.
- 2-Oxoglutarate + L-tyrosine <=> 3-(4-hydroxyphenyl)pyruvate + L-glutamate in the cytosol. Tyrosine Transaminase (EC 2.6.1.1, 2.6.1.5, 2.6.1.57, 2.6.1.9), encoded by 931445.3.1383_17.peg or 931445.3.2836_21.peg.
- NADP+ + Prephenate => 3-(4-hydroxyphenyl)pyruvate + CO2 + NADPH in the cytosol. PrephenateNADP+ oxidoreductase(decarboxylating) (EC 1.3.1.13), encoded by DH40_RS14565.

Subsystem: Tyrosine metabolism